Fatty Acid Degradation in Pseudomonas aeruginosa
Subsystem of Pseudomonas_aeruginosa_RMI_SEED_model (liaochen1988/Source_code_for_Pseudomonas_Metabolomics_Paper), a genome-scale metabolic model of Pseudomonas aeruginosa. It holds 7 reactions and 27 genes.
The model file names no subsystems; reactions are grouped by the subsystem or pathway that their identifiers have in BiGG, VMH, KEGG or MetaCyc, so a group may be only a fragment of its pathway.

- NAD + (S)-3-Hydroxybutyryl-CoA ⇌ NADH + H+ + Acetoacetyl-CoA in the cytosol_0. (S)-3-Hydroxybutanoyl-CoA:NAD+ oxidoreductase (EC 1.1.1.211, 1.1.1.35), encoded by ((fig|287.6626.peg.6104 or fig|287.6626.peg.4336 or fig|287.6626.peg.2835 or fig|287.6626.peg.2122 or fig|287.6626.peg.4451) and unknown gene) or (fig|287.6626.peg.6104 or fig|287.6626.peg.4336 or fig|287.6626.peg.4451 or fig|287.6626.peg.2835 or fig|287.6626.peg.2122).
- 2 Acetyl-CoA ⇌ CoA + Acetoacetyl-CoA in the cytosol_0. Acetyl-CoA:acetyl-CoA C-acetyltransferase (EC 2.3.1.9), encoded by (fig|287.6626.peg.5676 or fig|287.6626.peg.1119 or fig|287.6626.peg.2836 or fig|287.6626.peg.1667 or fig|287.6626.peg.4337 or fig|287.6626.peg.2123) or (fig|287.6626.peg.4337 or fig|287.6626.peg.1667 or fig|287.6626.peg.4046 or fig|287.6626.peg.1543 or fig|287.6626.peg.1119 or fig|287.6626.peg.2836).
- FAD + H+ + Glutaryl-CoA ⇌ CO2 + Crotonyl-CoA + FADH2 in the cytosol_0. Glutaryl-CoA:(acceptor) 2,3-oxidoreductase (decarboxylating) (EC 1.3.99.7), encoded by fig|287.6626.peg.475.
- Crotonyl-CoA + FADH2 → FAD + H+ + Butyryl-CoA in the cytosol_0. Butanoyl-CoA:oxygen 2-oxidoreductase (EC 1.3.3.6, 1.3.8.1, 1.3.99.-), encoded by fig|287.6626.peg.4032.
- (S)-3-Hydroxybutyryl-CoA ⇌ H2O + Crotonyl-CoA in the cytosol_0. (S)-3-Hydroxybutanoyl-CoA hydro-lyase (EC 4.2.1.-, 4.2.1.17, 4.2.1.55), encoded by fig|287.6626.peg.2323 or fig|287.6626.peg.1695 or fig|287.6626.peg.4336 or fig|287.6626.peg.2510 or fig|287.6626.peg.3318 or fig|287.6626.peg.6104 or fig|287.6626.peg.2122 or fig|287.6626.peg.5081.
- NAD + 1-Alcohol ⇌ NADH + H+ + RCHO in the cytosol_0. primary_alcohol:NAD+ oxidoreductase (EC 1.1.1.1, 1.1.1.71), encoded by fig|287.6626.peg.4056 or fig|287.6626.peg.3127 or fig|287.6626.peg.3916 or fig|287.6626.peg.6102 or fig|287.6626.peg.6352 or fig|287.6626.peg.3915 or fig|287.6626.peg.4933.
- (S)-3-Hydroxybutyryl-CoA ⇌ (R)-3-Hydroxybutanoyl-CoA in the cytosol_0. (S)-3-Hydroxybutanoyl-CoA 3-epimerase (EC 5.1.2.3), encoded by (fig|287.6626.peg.6104 or fig|287.6626.peg.4336 or fig|287.6626.peg.2122) or (fig|287.6626.peg.4336 or fig|287.6626.peg.6104 or fig|287.6626.peg.2122).